2702.179 (emmamglass/Gardnerella_Pangenome): Pyrimidine metabolism
Organism: Gardnerella vaginalis
40 reactions and 59 genes.
The model file names no subsystems; reactions are grouped by the subsystem or pathway that their identifiers have in BiGG, VMH, KEGG or MetaCyc, so a group may be only a fragment of its pathway.
Identifiers like hcv:FTV88_1571 are KEGG genes, often of other species, which seem to stand in for this genome's matching genes.

1. Deoxycytidine Triphosphate:Dna Deoxynucleotidyltransferase (Dna-Directed), EC 2.7.7.7
   PPi → dCTP  (cytosol)
   Genes: hcv:FTV88_1571 or gva:HMPREF0424_1114 or gva:HMPREF0424_0044 or doe:DENOEST_3259 or rto:RTO_01860 or sphd:HY78_02190 or gva:HMPREF0424_0126 or gvg:HMPREF0421_20779 or rus:RBI_I01690 or hho:HydHO_0530 or brm:Bmur_2247 or gva:HMPREF0424_0617 or sti:Sthe_0940 or san:gbs1312 or gva:HMPREF0424_0468 or gva:HMPREF0424_1271 or gva:HMPREF0424_0941

2. Dctp Deaminase, EC 3.5.4.13
   H2O + H+ + dCTP ⇌ dUTP + NH3  (cytosol)
   Genes: gva:HMPREF0424_1348

3. Dutp Pyrophosphatase, EC 3.6.1.19, 3.6.1.23
   H2O + dUTP → dUMP + PPi + 2 H+  (cytosol)
   Genes: gva:HMPREF0424_0340 or gva:HMPREF0424_0703 or hadh:FRZ61_49710 or cst:CLOST_0588

4. ATP:dUMP phosphotransferase, EC 2.7.4.4, 2.7.4.9
   ATP + H+ + dUMP ⇌ ADP + dUDP  (cytosol)
   Genes: gva:HMPREF0424_1272

5. 2'-Deoxyuridine 5'-diphosphate:oxidized-thioredoxin, EC 1.17.4.1
   UDP + trdrd ⇌ dUDP + trdox + H2O  (cytosol)
   Genes: gva:HMPREF0424_0176 or jpo:G7058_09485 or kcr:Kcr_0134 or gva:HMPREF0424_0177

6. 2'-Deoxycytidine diphosphate:oxidized-thioredoxin 2'-oxidoreductase, EC 1.17.4.1
   CDP + trdrd ⇌ dCDP + H2O + trdox  (cytosol)
   Genes: gva:HMPREF0424_0176 or jpo:G7058_09485 or kcr:Kcr_0134 or gva:HMPREF0424_0177

7. Cytidylate Kinase, EC 2.7.4.14, 2.7.4.25
   ATP + H+ + dCMP ⇌ ADP + dCDP  (cytosol)
   Genes: ske:Sked_19860

8. Thioredoxin Reductase (Nadph), EC 1.6.4.5, 1.8.1.9
   NADPH + H+ + trdox ⇌ NADP + trdrd  (cytosol)
   Genes: sfu:Sfum_3874 or myv:G155_14230 or gva:HMPREF0424_0054 or ffa:FFWV33_10370

9. 5,10-Methylenetetrahydrofolate:dUMP C-methyltransferase, EC 2.1.1.45
   5-10-Methylenetetrahydrofolate + dUMP → dTMP + Dihydrofolate  (cytosol)
   Genes: gva:HMPREF0424_0404

10. Thymidylate Kinase, EC 2.7.4.12, 2.7.4.13, 2.7.4.9
   dTMP + ATP + H+ ⇌ dTDP + ADP  (cytosol)
   Genes: gva:HMPREF0424_1272

11. 5'-nucleotidase (dTMP), EC 3.1.3.35, 3.1.3.5
   H2O + dTMP → Thymidine + Phosphate  (cytosol)
   Genes: bana:BARAN1_0251

12. 5'-Nucleotidase (Dump), EC 3.1.3.5
   H2O + dUMP → Phosphate + Deoxyuridine  (cytosol)
   Genes: bana:BARAN1_0251

13. Deoxycytidine aminohydrolase, EC 3.5.4.14, 3.5.4.5
   Deoxycytidine + H2O + H+ ⇌ Deoxyuridine + NH3  (cytosol)
   Genes: gva:HMPREF0424_0498

14. deoxyuridine:orthophosphate 2-deoxy-D-ribosyltransferase, EC 2.4.2.1, 2.4.2.23, 2.4.2.3
   Phosphate + Deoxyuridine ⇌ deoxyribose-1-phosphate + Uracil  (cytosol)
   Genes: pbf:CFX0092_A2771

15. UMP diphosphorylase, EC 2.4.2.9
   Uracil + PRPP → UMP + PPi + H+  (cytosol)
   Genes: gva:HMPREF0424_0079

16. Ump Kinase, EC 2.7.4.14, 2.7.4.22, 2.7.4.4
   ATP + H+ + UMP ⇌ ADP + UDP  (cytosol)
   Genes: gva:HMPREF0424_0807 or ske:Sked_19860

17. Rxnqt-4150, EC 3.1.3.5
   H2O + UMP → Phosphate + Uridine  (cytosol)
   Genes: bana:BARAN1_0251

18. Cytidine Deaminase, EC 3.5.4.5
   Cytidine + H2O + H+ ⇌ Uridine + NH3  (cytosol)
   Genes: gva:HMPREF0424_0498

19. Uridine:Phosphate Alpha-D-Ribosyltransferase, EC 2.4.2.2, 2.4.2.3
   Phosphate + Uridine ⇌ Uracil + Ribose 1-phosphate  (cytosol)
   Genes: pbf:CFX0092_A2771

20. Deoxythymidine Triphosphate:Dna Deoxynucleotidyltransferase (Dna-Directed), EC 2.7.7.7
   PPi → TTP  (cytosol)
   Genes: hcv:FTV88_1571 or gva:HMPREF0424_1114 or gva:HMPREF0424_0044 or doe:DENOEST_3259 or rto:RTO_01860 or sphd:HY78_02190 or gva:HMPREF0424_0126 or gvg:HMPREF0421_20779 or rus:RBI_I01690 or hho:HydHO_0530 or brm:Bmur_2247 or gva:HMPREF0424_0617 or sti:Sthe_0940 or san:gbs1312 or gva:HMPREF0424_0468 or gva:HMPREF0424_1271 or gva:HMPREF0424_0941

21. UTP:RNA uridylyltransferase, EC 2.7.7.48, 2.7.7.52, 2.7.7.6
   PPi → UTP  (cytosol)
   Genes: gva:HMPREF0424_1169 or gva:HMPREF0424_0277 or gva:HMPREF0424_0914 or gva:HMPREF0424_1168

22. CTP aminohydrolase, EC 3.5.4.13
   H2O + CTP + H+ ⇌ NH3 + UTP  (cytosol)
   Genes: gva:HMPREF0424_1348

23. CTP synthase, EC 6.3.4.2
   H2O + ATP + L-Glutamine + UTP → ADP + Phosphate + L-Glutamate + CTP + 2 H+  (cytosol)
   Genes: gva:HMPREF0424_0382

24. Utp:Ammonia Ligase (Adp-Forming), EC 6.3.4.2
   ATP + NH3 + UTP → ADP + Phosphate + CTP + 2 H+  (cytosol)
   Genes: gva:HMPREF0424_0382

25. Ctp:Rna Cytidylyltransferase (Dna-Directed), EC 2.7.7.48, 2.7.7.6
   PPi → CTP  (cytosol)
   Genes: gva:HMPREF0424_1169 or gva:HMPREF0424_0277 or gva:HMPREF0424_0914 or gva:HMPREF0424_1168

26. Cytidine-5'-Monophosphate Phosphoribohydrolase, EC 3.2.2.10
   H2O + CMP ⇌ Cytosine + alpha-D-Ribose 5-phosphate  (cytosol)
   Genes: xpo:XPG1_2741

27. CARBPSYN-RXN, EC 6.3.5.5
   H2CO3 + H2O + 2 ATP + L-Glutamine → Carbamoylphosphate + 2 ADP + Phosphate + L-Glutamate + 2 H+  (cytosol)
   Genes: gva:HMPREF0424_0918 or haxi:HAALTHF_04080n or gva:HMPREF0424_0917

28. ASPCARBTRANS-RXN, EC 2.1.3.2
   L-Aspartate + Carbamoylphosphate → Phosphate + H+ + N-Carbamoyl-L-aspartate  (cytosol)
   Genes: gva:HMPREF0424_0927

29. Dihydroorotase, EC 3.5.2.3
   N-Carbamoyl-L-aspartate + H+ ⇌ H2O + S-Dihydroorotate  (cytosol)
   Genes: gva:HMPREF0424_0926

30. (S)-Dihydroorotate:Nad+ Oxidoreductase, EC 1.3.1.14, 1.3.3.2
   S-Dihydroorotate + NAD ⇌ Orotate + NADH + H+  (cytosol)
   Genes: gva:HMPREF0424_0923 or cpr:CPR_1197

31. OPRT, EC 2.4.2.10
   Orotidylic acid + PPi + H+ ⇌ PRPP + Orotate  (cytosol)
   Genes: bla:BLA_0674 or gva:HMPREF0424_0921

32. (S)-dihydroorotate:quinone oxidoreductase, EC 1.3.5.2
   Chinone + S-Dihydroorotate ⇌ Quinol + Orotate  (cytosol)
   Genes: gva:HMPREF0424_0305

33. ODCase, EC 4.1.1.23
   H+ + Orotidylic acid → CO2 + UMP  (cytosol)
   Genes: gva:HMPREF0424_0916 or gva:HMPREF0424_0925

34. P1,P4-Bis(5'-Uridyl)-Tetraphosphate Uridylohydrolase, EC 3.6.1.17
   UppppU + H2O → UTP + H+ + UMP  (cytosol)
   Genes: pas:Pars_2202

35. 5'-Nucleotidase (Dcmp), EC 3.1.3.-, 3.1.3.5
   dCMP + H2O → Phosphate + Deoxycytidine  (cytosol)
   Genes: bana:BARAN1_0251

36. Cytidine-5'-Monophosphate Phosphohydrolase, EC 3.1.3.5, 3.1.3.91
   H2O + CMP → Phosphate + Cytidine  (cytosol)
   Genes: bana:BARAN1_0251

37. ATP:pseudouridine 5'-phosphotransferase, EC 2.7.1.83
   Pseudouridine + ATP ⇌ Pseudouridine 5'-phosphate + ADP + H+  (cytosol)
   Genes: gva:HMPREF0424_0317

38. Polyribonucleotide:Phosphate Uridylyltransferase, EC 2.7.7.8
   Phosphate → UDP  (cytosol)
   Genes: gva:HMPREF0424_0213

39. Polyribonucleotide:Phosphate Cytidylyltransferase, EC 2.7.7.8
   Phosphate → CDP  (cytosol)
   Genes: gva:HMPREF0424_0213

40. Cytidylate Kinase, EC 2.7.4.14, 2.7.4.25
   ATP + CMP + H+ ⇌ ADP + CDP  (cytosol)
   Genes: ske:Sked_19860